A KEGG organism pathway
Organism: Obesumbacterium proteus (Prokaryotes > Bacteria > Enterobacteria > Obesumbacterium)
The steps and any description are KEGG's general ones. This genome's genes are matched to them by orthology.

## Reaction sequence 1
(1) Sulfate => Adenylyl sulfate. ATP + Sulfate <=> Diphosphate + Adenylyl sulfate (R00529, EC 2.7.7.4). Catalysed by sulfate adenylyltransferase subunit 1: cysN (DSM2777_07585); sulfate adenylyltransferase subunit 2: DSM2777_07580.
(2) Adenylyl sulfate => 3'-Phosphoadenylyl sulfate. ATP + Adenylyl sulfate <=> ADP + 3'-Phosphoadenylyl sulfate (R00509, EC 2.7.1.25). Catalysed by adenylylsulfate kinase: DSM2777_07590.
(3) 3'-Phosphoadenylyl sulfate => Sulfite. Thioredoxin + 3'-Phosphoadenylyl sulfate <=> Thioredoxin disulfide + Sulfite + Adenosine 3',5'-bisphosphate (R02021, EC 1.8.4.8). Catalysed by phosphoadenosine phosphosulfate reductase: DSM2777_19420.
(4) Sulfite => Hydrogen sulfide. Hydrogen sulfide + 3 NADP+ + 3 H2O <=> Sulfite + 3 NADPH + 3 H+ (R00858, EC 1.8.1.2). Catalysed by sulfite reductase (NADPH) flavoprotein alpha-component: cysJ (DSM2777_19430); sulfite reductase (NADPH) hemoprotein beta-component: DSM2777_19425.

## Further reactions
Hydrogen sulfide => L-Cysteine. O-Acetyl-L-serine + Hydrogen sulfide <=> L-Cysteine + Acetate (R00897, EC 2.5.1.47). Catalysed by cysteine synthase: DSM2777_12495.

The pathway described above: Sulfur cycle - Obesumbacterium proteus
KEGG pathway opo01320
Class: Pathway map

Sulfur is one of the six most common chemical elements CHNOPS that constitute living organisms. This map shows a biogeochemical cycle of sulfur compounds and how different microorganisms are responsible for chemical transformations under different environments including atmospheric, hydrospheric and lithospheric environments. Details of chemical reactions and responsible enzymes are shown in map00920 for Sulfur metabolism. Here chemical transformations are represented by KEGG modules, including sulfur reduction from elemental sulfur to hydrogen sulfide by sulfur-reducing bacteria and archaea, sulfide oxidation from hydrogen sulfide to elemental sulfur by sulfur-oxidizing phototrophs, sulfur oxidataion from thiosulfate to sulfate by sulfur-oxidizing chemotrophs, dissimilatory sulfate reduction by sulfate-reducing bacteria and archaea, and assimilatory sulfate reduction by both prokaryotes and eukaryotes excluding animals.

## Modules complete in this genome
Cysteine biosynthesis, serine => cysteine (M00021)
Assimilatory sulfate reduction, sulfate => H2S (M00176)
